Glycerolipid metabolism in Opitutus terrae (strain DSM 11246 / PB90-1)
Subsystem of Path2Models BMID000000141851, a genome-scale metabolic model of Opitutus terrae (strain DSM 11246 / PB90-1). It holds 10 reactions and 14 genes.
The model assigns no subsystems; reactions are grouped by the KEGG pathway of their KEGG reaction, so a group may be only a fragment of its pathway. Arrows are two-way because the pipeline did not curate directions.

1. ATP:(R)-glycerate 3-phosphotransferase, EC 2.7.1.31
   H(+) + 3-phospho-D-glycerate + ADP ⇌ D-glycerate + ATP  (intracellular)
   Genes: Oter_1787 or MetaCyc_GHBR_1826_MONOMER

2. D-Glyceraldehyde:NAD+ oxidoreductase, EC 1.2.1.3
   H2O + D-glyceraldehyde + NAD(+) ⇌ 2 H(+) + NADH(2-) + D-glycerate  (intracellular)
   Genes: Oter_1695 or MetaCyc_GHBR_1732_MONOMER

3. acyl-CoA:1-acyl-sn-glycerol-3-phosphate 2-O-acyltransferase, EC 2.3.1.51
   a 1,2-diacylglycerol-3-phosphate + CoA ⇌ 1-acyl-sn-glycerol 3-phosphate + acyl-CoA  (intracellular)
   Genes: Oter_2111 or MetaCyc_GHBR_2154_MONOMER

4. acyl-CoA:sn-glycerol-3-phosphate 1-O-acyltransferase, EC 2.3.1.15
   CoA + 1-acyl-sn-glycerol 3-phosphate ⇌ acyl-CoA + sn-glycerol 3-phosphate(2-)  (intracellular)
   Genes: Oter_3520 or Oter_3600

5. ATP:glycerol 3-phosphotransferase, EC 2.7.1.30
   H(+) + sn-glycerol 3-phosphate(2-) + ADP ⇌ ATP + alditol  (intracellular)
   Genes: Oter_1488 or MetaCyc_GHBR_1519_MONOMER

6. sn-glycerol-3-phosphate phosphohydrolase, EC 3.1.3.21
   H2O + sn-glycerol 3-phosphate(2-) ⇌ alditol + phosphate  (intracellular)
   Genes: Oter_1488

7. 1-acylglycerol acylhydrolase, EC 3.1.1.23, 3.1.1.79
   H2O + a monoacylglycerol ⇌ H(+) + fatty acid anion + alditol  (intracellular)

8. triacylglycerol acylhydrolase, EC 3.1.1.3, 3.1.1.34, 3.1.1.79
   H2O + a triacylglycerol ⇌ H(+) + 1,2-diacyl-sn-glycerol + fatty acid anion  (intracellular)
   Genes: MetaCyc_GHBR_413_MONOMER

9. UDPgalactose:1,2-diacylglycerol 3-beta-D-galactosyltransferase, EC 2.4.1.46
   H(+) + UDP + 1,2-diacyl-3-beta-D-galactosyl-sn-glycerol ⇌ 1,2-diacyl-sn-glycerol + UDP-alpha-D-galactose  (intracellular)
   Genes: MetaCyc_GHBR_2591_MONOMER

10. Digalactosyl-diacylglycerol galactohydrolase, EC 3.2.1.22
   3-[alpha-D-galactosyl-(1->6)-beta-D-galactosyl]-1,2-diacyl-sn-glycerol + H2O ⇌ D-galactopyranose + 1,2-diacyl-3-beta-D-galactosyl-sn-glycerol  (intracellular)
   Genes: Oter_2301 or Oter_3220

Genes: Oter_1787, MetaCyc_GHBR_1826_MONOMER, Oter_2111, MetaCyc_GHBR_2154_MONOMER, Oter_3520, Oter_3600, Oter_1488, MetaCyc_GHBR_1519_MONOMER, Oter_1695, MetaCyc_GHBR_1732_MONOMER, Oter_2301, Oter_3220, MetaCyc_GHBR_2591_MONOMER, MetaCyc_GHBR_413_MONOMER